Pathway: Oxidative phosphorylation - Vibrio cholerae O1 2012EL-2176
KEGG pathway vcq00190
Organism: Vibrio cholerae O1 2012EL-2176 (Prokaryotes > Bacteria > other Gammaproteobacteria > Vibrio)
The steps and any description are KEGG's general ones. This genome's genes are matched to them by orthology.
Class: Metabolism > Energy metabolism

[Reactions]
- Succinate + Quinone => Fumarate + Hydroquinone. Quinone + Succinate <=> Hydroquinone + Fumarate (R02164, EC 1.3.5.1). Catalysed by succinate dehydrogenase flavoprotein subunit: sdhA (EN18_13540); succinate dehydrogenase iron-sulfur subunit: sdhB (EN18_13535); succinate dehydrogenase cytochrome b subunit: EN18_13550; succinate dehydrogenase membrane anchor subunit: sdhD (EN18_13545); succinate dehydrogenase flavoprotein subunit: EN18_16290; succinate dehydrogenase iron-sulfur subunit: EN18_16295; succinate dehydrogenase subunit C: EN18_16300; succinate dehydrogenase subunit D: EN18_16305.

[Other genes on the map]
- EN18_12575: NADH dehydrogenase [K03885; EC 1.6.5.9]
- EN18_19855: ubiquinol-cytochrome C reductase [K00411; EC 7.1.1.8]
- EN18_19860: cytochrome B [K00412]
- EN18_19865: cytochrome C [K00413]
- EN18_10435: cbb3-type cytochrome c oxidase subunit I [K00404; EC 7.1.1.9]
- EN18_10430: hypothetical protein [K00405]
- EN18_10425: cytochrome C oxidase [K00407]
- EN18_10420: cytochrome Cbb3 [K00406]
- EN18_02655: cytochrome d terminal oxidase subunit 1 [K00425; EC 7.1.1.7]
- EN18_11035: cytochrome D ubiquinol oxidase subunit I [K00425; EC 7.1.1.7]
- EN18_12350: cytochrome d terminal oxidase subunit 1 [K00425; EC 7.1.1.7]
- EN18_02660: cytochrome d ubiquinol oxidase subunit 2 [K00426; EC 7.1.1.7]
- EN18_11030: cytochrome BD ubiquinol oxidase subunit II [K00426; EC 7.1.1.7]
- EN18_12345: cytochrome d ubiquinol oxidase subunit 2 [K00426; EC 7.1.1.7]
- EN18_12340: membrane protein [K00424; EC 7.1.1.7]
- EN18_17585: ATP F0F1 synthase subunit alpha [K02111; EC 7.1.2.2, 7.2.2.1]
- EN18_17595: ATP synthase F0F1 subunit beta [K02112; EC 7.1.2.2, 7.2.2.1]
- EN18_17590: ATP F0F1 synthase subunit gamma [K02115]
- EN18_17580: ATP F0F1 synthase subunit delta [K02113]
- atpC (EN18_17600): ATP synthase F0F1 subunit epsilon [K02114]
- EN18_17565: ATP synthase F0F1 subunit A [K02108]
- EN18_17575: ATP F0F1 synthase subunit B [K02109]
- EN18_17570: ATP synthase F0F1 subunit C [K02110]
- EN18_15765: inorganic pyrophosphatase [K01507; EC 3.6.1.1]
- EN18_11625: inorganic pyrophosphatase [K15986; EC 3.6.1.1]
- EN18_07025: polyphosphate kinase [K00937; EC 2.7.4.1]
- EN18_07050: polyphosphate kinase [K22468; EC 2.7.4.34]

[Modules complete in this genome]
- Fumarate reductase, prokaryotes (M00150)
- Cytochrome c oxidase, cbb3-type (M00156)
- Cytochrome bd ubiquinol oxidase (M00153)
- Succinate dehydrogenase, prokaryotes (M00149)
- Cytochrome bc1 complex respiratory unit (M00151)
- F-type ATPase, prokaryotes and chloroplasts (M00157)
